Styrene degradation in Listeria monocytogenes serotype 1/2a str. 98-2035
Subsystem of 1196178.3 (emmamglass/PATHGENN), a genome-scale metabolic model of Listeria monocytogenes serotype 1/2a str. 98-2035. It holds 3 reactions and 6 genes.
The model file names no subsystems; reactions are grouped by the subsystem or pathway that their identifiers have in BiGG, VMH, KEGG or MetaCyc, so a group may be only a fragment of its pathway.
Identifiers like lmn:LM5578_0928 are KEGG genes, often of other species, which seem to stand in for this genome's matching genes.

1. Acrylamidase, EC 3.5.1.4
   Acrylamide + H2O -> Acrylate + NH3  (cytosol)
   Genes: lmn:LM5578_0928 or lagg:B0E33_10030 or fbt:D770_25305 or lmn:LM5578_0257

2. rxn03798, EC 2.8.3.1
   Acetate + Lactoyl-CoA <-> Acetyl-CoA + L-Lactate  (cytosol)
   Genes: lmn:LM5578_2375

3. rxn03704, EC 1.13.11.2
   3-Vinylcatechol + O2 -> 2-Hydroxy-6-oxoocta-2,4,7-trienoate + H+  (cytosol)
   Genes: lmn:LM5578_0721

Genes: lmn:LM5578_0928, lagg:B0E33_10030, fbt:D770_25305, lmn:LM5578_0257, lmn:LM5578_2375, lmn:LM5578_0721